One subsystem of Model Exported from COBRA Toolbox (emilpaulitz/PCM), a genome-scale metabolic model of Arabidopsis thaliana: 7 reactions and 22 genes.

reaction | equation | compartment | EC | gene rule | PMID
5-O-(1-Carboxyvinyl)-3-phosphoshikimate phosphate-lyase (chorismate-forming) | 5-Enolpyruvyl-shikimate-3-phosphate => Orthophosphate + Chorismate | chloroplast | 4.2.3.5 | - | -
Phosphoenolpyruvate:D-erythrose-4-phosphate C-(1-carboxyvinyl)transferase (phosphate hydrolysing, 2-carboxy-2-oxoethyl-forming) | H2O, water + Phosphoenolpyruvate + Erythrose 4-phosphate <=> Orthophosphate + 3-Deoxy-D-arabino-heptulosonate-7-phosphate | chloroplast | 2.5.1.54 | LOC121981653 or LOC121985516 or LOC122001679 or LOC122005142 or LOC122005975 or LOC122009745 or LOC122014950 or lcl_NC_055994.1_prot_XP_042390205.1_3068 or lcl_NC_055995.1_prot_XP_042394950.1_3182 or lcl_NC_055999.1_prot_XP_042416001.1_526 or lcl_NC_056000.1_prot_XP_042421959.1_4561 or lcl_NC_056001.1_prot_XP_042427447.1_4381 | -
2-Dehydro-3-deoxy-D-arabino-heptonate 7-phosphate phosphate-lyase (cyclyzing) | 3-Deoxy-D-arabino-heptulosonate-7-phosphate => Orthophosphate + 3-Dehydroquinate | chloroplast | 4.2.3.4 | LOC122042653 or LOC122047159 | -
3-dehydroquinate hydro-lyase | 3-Dehydroquinate <=> H2O, water + 3-Dehydroshikimate | chloroplast | 4.2.1.10 | - | -
shikimate:NADP+ 3-oxidoreductase | Nicotinamide adenine dinucleotide phosphate - reduced + H+, proton + 3-Dehydroshikimate => Nicotinamide adenine dinucleotide phosphate + Shikimate | chloroplast | 1.1.1.25, 1.1.1.282 | - | -
SA kinase | Adenosine 5-triphosphate + Shikimate => Adenosine 5-diphosphate + H+, proton + Shikimate 3-phosphate | chloroplast | 2.7.1.71 | LOC122027595 or LOC122029896 | -
phosphoenolpyruvate:3-phosphoshikimate 5-O-(1-carboxyvinyl)-transferase | Phosphoenolpyruvate + Shikimate 3-phosphate <=> Orthophosphate + 5-Enolpyruvyl-shikimate-3-phosphate | chloroplast | 2.5.1.19 | LOC121969568 or LOC121974701 or LOC122053367 or lcl_NC_055990.1_prot_XP_042471323.1_4276 or lcl_NC_055992.1_prot_XP_042375667.1_788 or lcl_NC_055993.1_prot_XP_042381808.1_731 | -

Subsystem: Shikimate Pathway